Pentose and glucuronate interconversions in Burkholderia gladioli (strain BSR3)
Subsystem of Path2Models BMID000000140602, a genome-scale metabolic model of Burkholderia gladioli (strain BSR3). It holds 12 reactions and 37 genes.
The model assigns no subsystems; reactions are grouped by the KEGG pathway of their KEGG reaction, so a group may be only a fragment of its pathway. Arrows are two-way because the pipeline did not curate directions.

1. D-Ribulose-5-phosphate 3-epimerase (MNXR4653_i), EC 5.1.3.1
   D-xylulose 5-phosphate(2-) <-> D-ribulose 5-phosphate(2-)  (intracellular)
   Genes: bgla_1g04780 or MetaCyc_GHSQ_487_MONOMER

2. ATP:D-xylulose 5-phosphotransferase (MNXR35620_i), EC 2.7.1.17
   H(+) + D-xylulose 5-phosphate(2-) + ADP <-> ATP + D-Xylulose  (intracellular)
   Genes: bgla_1g32870

3. D-arabinitol:NAD 4-oxidoreductase (MNXR33177_i), EC 1.1.1.11
   H(+) + NADH(2-) + D-Xylulose <-> D-arabinitol + NAD(+)  (intracellular)
   Genes: bgla_1g32860

4. Ribitol:NAD+ 2-oxidoreductase (MNXR35655_i), EC 1.1.1.56
   H(+) + NADH(2-) + D-Ribulose <-> D-ribitol + NAD(+)  (intracellular)
   Genes: bgla_2g05150

5. UDP-glucose:NAD+ 6-oxidoreductase (MNXR24865_i), EC 1.1.1.22
   H2O + UDP-D-glucose(2-) + 2 NAD(+) <-> 3 H(+) + 2 NADH(2-) + UDP-alpha-D-glucuronate(3-)  (intracellular)
   Genes: bgla_1g09680 or bgla_2g21860 or MetaCyc_GHSQ_6161_MONOMER or MetaCyc_GHSQ_989_MONOMER

6. D-Altronate:NAD+ 3-oxidoreductase (MNXR32450_i), EC 1.1.1.57, 1.1.1.58
   H(+) + NADH(2-) + D-Tagaturonate <-> D-altronate + NAD(+)  (intracellular)
   Genes: bgla_2g08360

7. D-altronate hydro-lyase (2-dehydro-3-deoxy-D-gluconate-forming) (MNXR686_i), EC 4.2.1.7
   H2O + 2-dehydro-3-deoxy-D-gluconate <-> D-altronate  (intracellular)
   Genes: bgla_1g16680 or bgla_2g08370 or bgla_2g11720 or bgla_2g20830 or MetaCyc_GHSQ_4807_MONOMER or MetaCyc_GHSQ_5142_MONOMER

8. 2-Dehydro-3-deoxy-D-gluconate:NAD+ 5-oxidoreductase (MNXR6834_i), EC 1.1.1.125, 1.1.1.127
   H(+) + NADH(2-) + 3-deoxy-D-glycero-hexo-2,5-diulosonate <-> 2-dehydro-3-deoxy-D-gluconate + NAD(+)  (intracellular)
   Genes: bgla_1g26720 or MetaCyc_GHSQ_2723_MONOMER

9. D-mannonate hydro-lyase (MNXR3617_i), EC 4.2.1.8
   H2O + 2-dehydro-3-deoxy-D-gluconate <-> D-mannonate  (intracellular)
   Genes: bgla_2g06800 or MetaCyc_GHSQ_4655_MONOMER

10. UTP:alpha-D-glucose-1-phosphate uridylyltransferase (MNXR37123_i), EC 2.7.7.9
   H(+) + diphosphate(3-) + UDP-D-glucose(2-) <-> H(+) + UTP (3-) + alpha-D-glucose 1-phosphate(2-)  (intracellular)
   Genes: bgla_1g17440 or bgla_2g07940 or bgla_2g17950 or MetaCyc_GHSQ_4765_MONOMER or MetaCyc_GHSQ_5767_MONOMER or MetaCyc_GHSQ_1613_MONOMER or MetaCyc_GHSQ_1774_MONOMER

11. 5-Dehydro-4-deoxy-D-glucuronate ketol-isomerase (MNXR6566_i), EC 5.3.1.17
   5-dehydro-4-deoxy-D-glucuronate <-> 3-deoxy-D-glycero-hexo-2,5-diulosonate  (intracellular)
   Genes: bgla_1g26710 or MetaCyc_GHSQ_2722_MONOMER

12. 2,5-dioxopentanoate:NADP+ 5-oxidoreductase (MNXR5727_i), EC 1.2.1.-, 1.2.1.26, 1.2.1.3
   H2O + NADP(+) + 2,5-dioxopentanoate <-> 2 H(+) + 2-oxoglutarate + NADPH  (intracellular)
   Genes: bgla_1g01120 or bgla_1g17100 or bgla_1g31120 or bgla_2g05950 or bgla_2g08390 or bgla_2g10090 or bgla_2g20750 or bgla_2g24720

Genes: bgla_1g04780, MetaCyc_GHSQ_487_MONOMER, bgla_2g05150, bgla_1g32860, bgla_1g32870, bgla_1g17440, bgla_2g07940, bgla_2g17950, MetaCyc_GHSQ_4765_MONOMER, MetaCyc_GHSQ_5767_MONOMER, MetaCyc_GHSQ_1613_MONOMER, MetaCyc_GHSQ_1774_MONOMER, bgla_1g09680, bgla_2g21860, MetaCyc_GHSQ_6161_MONOMER, MetaCyc_GHSQ_989_MONOMER, bgla_2g06800, MetaCyc_GHSQ_4655_MONOMER, bgla_1g16680, bgla_2g08370, bgla_2g11720, bgla_2g20830, MetaCyc_GHSQ_4807_MONOMER, MetaCyc_GHSQ_5142_MONOMER, bgla_2g08360, bgla_1g26710, MetaCyc_GHSQ_2722_MONOMER, bgla_1g26720, MetaCyc_GHSQ_2723_MONOMER, bgla_1g01120, bgla_1g17100, bgla_1g31120, bgla_2g05950, bgla_2g08390, bgla_2g10090, bgla_2g20750, bgla_2g24720